# 2-Oxocarboxylic acid metabolism - Natrinema longum
KEGG pathway hlo01210
Organism: Natrinema longum (Prokaryotes > Archaea > Methanobacteriota > Natrinema)
Projected from a reference pathway through KEGG orthologs, so not all of it need apply to this organism.
Class: Pathway map

2-Oxocarboxylic acids, also called 2-oxo acids and alpha-keto acids, are the most elementary set of metabolites that includes pyruvate (2-oxopropanoate), 2-oxobutanoate, oxaloacetate (2-oxosuccinate) and 2-oxoglutarate. This diagram illustrates the architecture of chain extension and modification reaction modules for 2-oxocarboxylic acids. The chain extension module RM001 is a tricarboxylic pathway where acetyl-CoA derived carbon is used to extend the chain length by one. The chain modification modules RM002 (including RM032) and RM033, together with a reductive amination step (RC00006 or RC00036), generate basic and branched-chain amino acids, respectively. The modification module RM030 is used in the biosynthesis of glucosinolates, a class of plant secondary metabolites, for conversion to oxime followed by addition of thio-glucose moiety. Furthermore, the chain extension from 2-oxoadipate to 2-oxosuberate is followed by coenzyme B biosynthesis in methonogenic archaea.

## Valine/isoleucine biosynthesis, pyruvate => valine / 2-oxobutanoate => isoleucine (module M00019, complete in this genome)
(1) Pyruvate => (S)-2-Acetolactate. (S)-2-Acetolactate + CO2 <=> 2 Pyruvate (R00226, EC 2.2.1.6). Catalysed by acetolactate synthase I/II/III large subunit: J0X27_07435, ilvB (J0X27_11735); acetolactate synthase I/III small subunit: ilvN (J0X27_11740).
(2) (S)-2-Acetolactate <=> 3-Hydroxy-3-methyl-2-oxobutanoic acid (R05071, EC 1.1.1.86). Catalysed by ketol-acid reductoisomerase: ilvC (J0X27_11745).
(3) 3-Hydroxy-3-methyl-2-oxobutanoic acid => (R)-2,3-Dihydroxy-3-methylbutanoate. (R)-2,3-Dihydroxy-3-methylbutanoate + NADP+ <=> 3-Hydroxy-3-methyl-2-oxobutanoic acid + NADPH + H+ (R04440, EC 1.1.1.86). Catalysed by ketol-acid reductoisomerase: ilvC.
- Alternative to steps 2-3: (S)-2-Acetolactate => (R)-2,3-Dihydroxy-3-methylbutanoate. (R)-2,3-Dihydroxy-3-methylbutanoate + NADP+ <=> (S)-2-Acetolactate + NADPH + H+ (R04439, EC 1.1.1.86). Catalysed by ketol-acid reductoisomerase: ilvC.
(4) (R)-2,3-Dihydroxy-3-methylbutanoate => 3-Methyl-2-oxobutanoic acid. (R)-2,3-Dihydroxy-3-methylbutanoate <=> 3-Methyl-2-oxobutanoic acid + H2O (R04441, EC 4.2.1.9). Catalysed by dihydroxy-acid dehydratase: ilvD (J0X27_17605).
(5) 3-Methyl-2-oxobutanoic acid <=> L-Valine. L-Valine + 2-Oxoglutarate <=> 3-Methyl-2-oxobutanoic acid + L-Glutamate (R01214, EC 2.6.1.42). Catalysed by branched-chain amino acid aminotransferase: J0X27_01685, J0X27_11365, J0X27_11380.
(6) New starting compound: 2-Oxobutanoate => (S)-2-Aceto-2-hydroxybutanoate. Pyruvate + 2-Oxobutanoate <=> (S)-2-Aceto-2-hydroxybutanoate + CO2 (R08648, EC 2.2.1.6). Catalysed by acetolactate synthase I/II/III large subunit: J0X27_07435, ilvB; acetolactate synthase I/III small subunit: ilvN.
(7) (S)-2-Aceto-2-hydroxybutanoate <=> (R)-3-Hydroxy-3-methyl-2-oxopentanoate (R05069, EC 1.1.1.86). Catalysed by ketol-acid reductoisomerase: ilvC.
(8) (R)-3-Hydroxy-3-methyl-2-oxopentanoate => (R)-2,3-Dihydroxy-3-methylpentanoate. (R)-2,3-Dihydroxy-3-methylpentanoate + NADP+ <=> (R)-3-Hydroxy-3-methyl-2-oxopentanoate + NADPH + H+ (R05068, EC 1.1.1.86). Catalysed by ketol-acid reductoisomerase: ilvC.
(9) (R)-2,3-Dihydroxy-3-methylpentanoate => (S)-3-Methyl-2-oxopentanoic acid. (R)-2,3-Dihydroxy-3-methylpentanoate <=> (S)-3-Methyl-2-oxopentanoic acid + H2O (R05070, EC 4.2.1.9). Catalysed by dihydroxy-acid dehydratase: ilvD.
(10) (S)-3-Methyl-2-oxopentanoic acid <=> L-Isoleucine. L-Isoleucine + 2-Oxoglutarate <=> (S)-3-Methyl-2-oxopentanoic acid + L-Glutamate (R02199, EC 2.6.1.42). Catalysed by branched-chain amino acid aminotransferase: J0X27_01685, J0X27_11365, J0X27_11380.

## Citrate cycle, first carbon oxidation, oxaloacetate => 2-oxoglutarate (module M00010, complete in this genome)
(1) Oxaloacetate + Acetyl-CoA => Citrate. Citrate + CoA <=> Acetyl-CoA + H2O + Oxaloacetate (R00351, EC 2.3.3.5). Catalysed by 2-methylcitrate synthase: J0X27_13705.
(2) Citrate => Isocitrate. Citrate <=> cis-Aconitate + H2O (R01325, EC 4.2.1.3). Catalysed by aconitate hydratase A / 2-methylisocitrate dehydratase: acnA (J0X27_02615), J0X27_05435. Then: Isocitrate <=> cis-Aconitate + H2O (R01900, EC 4.2.1.3). Catalysed by aconitate hydratase A / 2-methylisocitrate dehydratase: acnA, J0X27_05435. Alternatively: Citrate <=> Isocitrate (R01324, EC 4.2.1.3). Catalysed by aconitate hydratase A / 2-methylisocitrate dehydratase: acnA, J0X27_05435.
(3) Isocitrate => 2-Oxoglutarate. Isocitrate + NADP+ <=> Oxalosuccinate + NADPH + H+ (R01899, EC 1.1.1.42). Catalysed by isocitrate dehydrogenase: icd (J0X27_09940). Then: Oxalosuccinate <=> 2-Oxoglutarate + CO2 (R00268, EC 1.1.1.42). Catalysed by isocitrate dehydrogenase: icd. Alternatively: Isocitrate + NADP+ <=> 2-Oxoglutarate + CO2 + NADPH + H+ (R00267, EC 1.1.1.42). Catalysed by isocitrate dehydrogenase: icd.

## Ornithine biosynthesis, mediated by LysW, glutamate => ornithine (module M00763, complete in this genome)
(1) L-Glutamate => LysW-L-glutamate. L-Glutamate + alpha-Aminoadipate carrier protein LysW + ATP <=> LysW-L-glutamate + ADP + Orthophosphate (R10929, EC 6.3.2.60). Catalysed by glutamate---[amino group carrier protein] ligase: lysX (J0X27_11130).
(2) LysW-L-glutamate => LysW-L-glutamyl 5-phosphate. LysW-L-glutamate + ATP <=> LysW-L-glutamyl 5-phosphate + ADP (R10930, EC 2.7.2.19). Catalysed by [amino group carrier protein]-L-2-aminoadipate/L-glutamate 6-kinase: J0X27_11120.
(3) LysW-L-glutamyl 5-phosphate => LysW-L-glutamate 5-semialdehyde. LysW-L-glutamyl 5-phosphate + NADPH + H+ <=> LysW-L-glutamate 5-semialdehyde + NADP+ + Orthophosphate (R10931, EC 1.2.1.106). Catalysed by [amino group carrier protein]-6-phospho-L-2-aminoadipate/5-phospho-L-glutamate reductase: J0X27_11125.
(4) LysW-L-glutamate 5-semialdehyde => LysW-L-ornithine. LysW-L-glutamate 5-semialdehyde + L-Glutamate <=> LysW-L-ornithine + 2-Oxoglutarate (R10932, EC 2.6.1.-). Catalysed by [amino-group carrier protein]-gamma-(L-lysyl/L-ornithyl)-L-glutamate aminotransferase: J0X27_11115.
(5) LysW-L-ornithine => L-Ornithine. LysW-L-ornithine + H2O <=> L-Ornithine + alpha-Aminoadipate carrier protein LysW (R10933, EC 3.5.1.132). Catalysed by [amino group carrier protein]-lysine/ornithine hydrolase: J0X27_11110.

## Isoleucine biosynthesis, pyruvate => 2-oxobutanoate (module M00535, complete in this genome)
(1) Pyruvate => (R)-2-Methylmalate. Acetyl-CoA + Pyruvate + H2O <=> (R)-2-Methylmalate + CoA (R07399, EC 2.3.3.21). Catalysed by (R)-citramalate synthase: J0X27_04920.
(2) (R)-2-Methylmalate => 2-Methylmaleate. (R)-2-Methylmalate <=> 2-Methylmaleate + H2O (R03896, EC 4.2.1.35). Catalysed by 3-isopropylmalate/(R)-2-methylmalate dehydratase large subunit: leuC (J0X27_11755); 3-isopropylmalate/(R)-2-methylmalate dehydratase small subunit: leuD (J0X27_11760).
(3) 2-Methylmaleate => D-erythro-3-Methylmalate. 2-Methylmaleate + H2O <=> D-erythro-3-Methylmalate (R03898, EC 4.2.1.35). Catalysed by 3-isopropylmalate/(R)-2-methylmalate dehydratase large subunit: leuC; 3-isopropylmalate/(R)-2-methylmalate dehydratase small subunit: leuD.
(4) D-erythro-3-Methylmalate => 2-Oxobutanoate. 2-Oxobutanoate + CO2 + NADH + H+ <=> D-erythro-3-Methylmalate + NAD+ (R00994, EC 1.1.1.85). Catalysed by 3-isopropylmalate dehydrogenase: J0X27_11770.

## Leucine biosynthesis, 2-oxoisovalerate => 2-oxoisocaproate (module M00432, complete in this genome)
(1) 3-Methyl-2-oxobutanoic acid + Acetyl-CoA => alpha-Isopropylmalate. alpha-Isopropylmalate + CoA <=> Acetyl-CoA + 3-Methyl-2-oxobutanoic acid + H2O (R01213, EC 2.3.3.13). Catalysed by 2-isopropylmalate synthase: J0X27_11730.
(2) alpha-Isopropylmalate => (2R,3S)-3-Isopropylmalate. alpha-Isopropylmalate <=> 2-Isopropylmaleate + H2O (R03968, EC 4.2.1.33). Catalysed by 3-isopropylmalate/(R)-2-methylmalate dehydratase large subunit: leuC; 3-isopropylmalate/(R)-2-methylmalate dehydratase small subunit: leuD. Then: (2R,3S)-3-Isopropylmalate <=> 2-Isopropylmaleate + H2O (R04001, EC 4.2.1.33). Catalysed by 3-isopropylmalate/(R)-2-methylmalate dehydratase large subunit: leuC; 3-isopropylmalate/(R)-2-methylmalate dehydratase small subunit: leuD.
(3) (2R,3S)-3-Isopropylmalate => 4-Methyl-2-oxopentanoate. (2R,3S)-3-Isopropylmalate + NAD+ <=> (2S)-2-Isopropyl-3-oxosuccinate + NADH + H+ (R04426, EC 1.1.1.85). Catalysed by 3-isopropylmalate dehydrogenase: J0X27_11770. Then: 4-Methyl-2-oxopentanoate + CO2 <=> (2S)-2-Isopropyl-3-oxosuccinate (R01652). Non-enzymatic.

## Lysine biosynthesis, mediated by LysW, 2-aminoadipate => lysine (module M00031, partly present)
(1) L-2-Aminoadipate => LysW-gamma-L-alpha-aminoadipate. Reaction R09775. No gene is listed for this step.
(2) LysW-gamma-L-alpha-aminoadipate => LysW-gamma-L-alpha-aminoadipyl 6-phosphate. LysW-gamma-L-alpha-aminoadipate + ATP <=> LysW-gamma-L-alpha-aminoadipyl 6-phosphate + ADP (R09776, EC 2.7.2.17). Catalysed by [amino group carrier protein]-L-2-aminoadipate/L-glutamate 6-kinase: J0X27_11120.
(3) LysW-gamma-L-alpha-aminoadipyl 6-phosphate => LysW-gamma-L-alpha-aminoadipate 6-semialdehyde. LysW-gamma-L-alpha-aminoadipyl 6-phosphate + NADPH + H+ <=> LysW-gamma-L-alpha-aminoadipate 6-semialdehyde + NADP+ + Orthophosphate (R09777, EC 1.2.1.103). Catalysed by [amino group carrier protein]-6-phospho-L-2-aminoadipate/5-phospho-L-glutamate reductase: J0X27_11125.
(4) LysW-gamma-L-alpha-aminoadipate 6-semialdehyde => LysW-gamma-L-lysine. LysW-gamma-L-alpha-aminoadipate 6-semialdehyde + L-Glutamate <=> LysW-gamma-L-lysine + 2-Oxoglutarate (R09778, EC 2.6.1.118). Catalysed by [amino-group carrier protein]-gamma-(L-lysyl/L-ornithyl)-L-glutamate aminotransferase: J0X27_11115.
(5) LysW-gamma-L-lysine => L-Lysine. LysW-gamma-L-lysine + H2O <=> L-Lysine + alpha-Aminoadipate carrier protein LysW (R09779, EC 3.5.1.130). Catalysed by [amino group carrier protein]-lysine/ornithine hydrolase: J0X27_11110.

## Ectoine biosynthesis, aspartate => ectoine (module M00033, partly present)
(1) L-Aspartate => 4-Phospho-L-aspartate. ATP + L-Aspartate <=> ADP + 4-Phospho-L-aspartate (R00480, EC 2.7.2.4). Catalysed by aspartate kinase: J0X27_06050.
(2) 4-Phospho-L-aspartate => L-Aspartate 4-semialdehyde. L-Aspartate 4-semialdehyde + Orthophosphate + NADP+ <=> 4-Phospho-L-aspartate + NADPH + H+ (R02291, EC 1.2.1.11). Catalysed by aspartate-semialdehyde dehydrogenase: asd (J0X27_15080).
(3) L-Aspartate 4-semialdehyde => L-2,4-Diaminobutanoate. L-Glutamate + L-Aspartate 4-semialdehyde <=> 2-Oxoglutarate + L-2,4-Diaminobutanoate (R06977, EC 2.6.1.76). Catalysed by diaminobutyrate-2-oxoglutarate transaminase: J0X27_05265, J0X27_13590.
(4) L-2,4-Diaminobutanoate => N(gamma)-Acetyldiaminobutyrate. Reaction R06978. No gene is listed for this step.
(5) N(gamma)-Acetyldiaminobutyrate => Ectoine. Reaction R06979. No gene is listed for this step.

## Further reactions
- N-Acetylornithine => L-Ornithine. N-Acetylornithine + H2O <=> Acetate + L-Ornithine (R00669, EC 3.5.1.16). Catalysed by acetylornithine deacetylase: J0X27_12445.
- Links 2-Oxoglutarate + L-Phenylalanine and L-Glutamate + Phenylpyruvate. L-Phenylalanine + 2-Oxoglutarate <=> Phenylpyruvate + L-Glutamate (R00694, EC 2.6.1.1). Catalysed by aspartate aminotransferase: J0X27_01190, J0X27_03505.
- Links 2-Oxoglutarate + L-Tyrosine and L-Glutamate + 3-(4-Hydroxyphenyl)pyruvate. L-Tyrosine + 2-Oxoglutarate <=> 3-(4-Hydroxyphenyl)pyruvate + L-Glutamate (R00734, EC 2.6.1.1). Catalysed by aspartate aminotransferase: J0X27_01190, J0X27_03505.
- 2-Oxoglutarate => Succinyl-CoA. 2 Reduced ferredoxin + Succinyl-CoA + CO2 + 2 H+ <=> 2 Oxidized ferredoxin + 2-Oxoglutarate + CoA (R01197, EC 1.2.7.11, 1.2.7.3). Catalysed by 2-oxoglutarate/2-oxoacid ferredoxin oxidoreductase subunit alpha: J0X27_01175; 2-oxoglutarate/2-oxoacid ferredoxin oxidoreductase subunit beta: J0X27_01180.
- 2-Oxoglutarate => Succinyl-CoA. 2-Oxoglutarate + CoA + NAD+ <=> Succinyl-CoA + CO2 + NADH + H+ (R08549, EC 1.2.1.105). Catalysed by dihydrolipoyl dehydrogenase: lpdA (J0X27_07820).
- 2-Oxoadipate => Glutaryl-CoA. 2-Oxoadipate + CoA + NAD+ <=> Glutaryl-CoA + CO2 + NADH + H+ (R01933, EC 1.2.1.-). Catalysed by dihydrolipoyl dehydrogenase: lpdA.
- Pyruvate => Acetyl-CoA. Pyruvate + CoA + NAD+ <=> Acetyl-CoA + CO2 + NADH + H+ (R00209, EC 1.2.1.104). Catalysed by pyruvate dehydrogenase E1 component subunit alpha: pdhA (J0X27_06890), pdhA (J0X27_07920); pyruvate dehydrogenase E1 component subunit beta: J0X27_07915; dihydrolipoyl dehydrogenase: lpdA; pyruvate dehydrogenase E2 component (dihydrolipoyllysine-residue acetyltransferase): J0X27_07910.
- Pyruvate => Acetyl-CoA. 2 Reduced ferredoxin + Acetyl-CoA + CO2 + 2 H+ <=> 2 Oxidized ferredoxin + Pyruvate + CoA (R01196, EC 1.2.7.1, 1.2.7.11). Catalysed by pyruvate ferredoxin oxidoreductase alpha subunit: J0X27_15455; pyruvate ferredoxin oxidoreductase beta subunit: J0X27_15460; 2-oxoglutarate/2-oxoacid ferredoxin oxidoreductase subunit alpha: J0X27_01175; 2-oxoglutarate/2-oxoacid ferredoxin oxidoreductase subunit beta: J0X27_01180.
- 3-Methyl-2-oxobutanoic acid => 2-Methylpropanoyl-CoA. 3-Methyl-2-oxobutanoic acid + CoA + NAD+ <=> 2-Methylpropanoyl-CoA + CO2 + NADH + H+ (R01210, EC 1.2.1.25). Catalysed by dihydrolipoyl dehydrogenase: lpdA; 2-oxoisovalerate dehydrogenase E1 component: pdhA (J0X27_13455).
- 2-Oxobutanoate => Propanoyl-CoA. 2 Oxidized ferredoxin + 2-Oxobutanoate + CoA <=> 2 Reduced ferredoxin + Propanoyl-CoA + CO2 + 2 H+ (R01199, EC 1.2.7.1). Catalysed by pyruvate ferredoxin oxidoreductase alpha subunit: J0X27_15455; pyruvate ferredoxin oxidoreductase beta subunit: J0X27_15460.
- 2-Oxobutanoate <=> (S)-2-Aminobutanoate. (S)-2-Aminobutanoate + 2-Oxoglutarate <=> 2-Oxobutanoate + L-Glutamate (R10991, EC 2.6.1.42). Catalysed by branched-chain amino acid aminotransferase: J0X27_01685, J0X27_11365, J0X27_11380.
- (S)-3-Methyl-2-oxopentanoic acid => (S)-2-Methylbutanoyl-CoA. (S)-3-Methyl-2-oxopentanoic acid + CoA + NAD+ <=> (S)-2-Methylbutanoyl-CoA + CO2 + NADH + H+ (R03171, EC 1.2.1.25). Catalysed by dihydrolipoyl dehydrogenase: lpdA; 2-oxoisovalerate dehydrogenase E1 component: pdhA.
- Oxaloacetate <=> L-Aspartate. L-Aspartate + 2-Oxoglutarate <=> Oxaloacetate + L-Glutamate (R00355, EC 2.6.1.1). Catalysed by aspartate aminotransferase: J0X27_01190, J0X27_03505.
- alpha-Isopropylmalate => (2R,3S)-3-Isopropylmalate. (2R,3S)-3-Isopropylmalate <=> alpha-Isopropylmalate (R10170, EC 4.2.1.33). Catalysed by 3-isopropylmalate/(R)-2-methylmalate dehydratase large subunit: leuC; 3-isopropylmalate/(R)-2-methylmalate dehydratase small subunit: leuD.
- (2R,3S)-3-Isopropylmalate => 4-Methyl-2-oxopentanoate. (2R,3S)-3-Isopropylmalate + NAD+ <=> 4-Methyl-2-oxopentanoate + CO2 + NADH + H+ (R10052, EC 1.1.1.85). Catalysed by 3-isopropylmalate dehydrogenase: J0X27_11770.
- 4-Methyl-2-oxopentanoate <=> L-Leucine. L-Leucine + 2-Oxoglutarate <=> 4-Methyl-2-oxopentanoate + L-Glutamate (R01090, EC 2.6.1.42). Catalysed by branched-chain amino acid aminotransferase: J0X27_01685, J0X27_11365, J0X27_11380.
- 4-Methyl-2-oxopentanoate => 3-Methylbutanoyl-CoA. 4-Methyl-2-oxopentanoate + CoA + NAD+ <=> 3-Methylbutanoyl-CoA + CO2 + NADH + H+ (R01651, EC 1.2.1.25). Catalysed by dihydrolipoyl dehydrogenase: lpdA; 2-oxoisovalerate dehydrogenase E1 component: pdhA.
- L-Alanine <=> Pyruvate. L-Alanine + Glyoxylate <=> Pyruvate + Glycine (R00369, EC 2.6.1.44). Catalysed by alanine-glyoxylate transaminase / serine-glyoxylate transaminase / serine-pyruvate transaminase: J0X27_00870.
- 2-(2'-Methylthio)ethylmalic acid <=> 3-(2'-Methylthio)ethylmalic acid (R08620, EC 4.2.1.170). Catalysed by 3-isopropylmalate/(R)-2-methylmalate dehydratase large subunit: leuC.
- Links 2-Oxo-5-methylthiopentanoic acid and Homomethionine. 2-Oxo-5-methylthiopentanoic acid + L-Amino acid <=> Homomethionine + 2-Oxo acid (R08622, EC 2.6.1.-). Catalysed by branched-chain amino acid aminotransferase: J0X27_01685, J0X27_11365, J0X27_11380.
- 2-(3'-Methylthio)propylmalic acid <=> 3-(3'-Methylthio)propylmalic acid (R08624, EC 4.2.1.170). Catalysed by 3-isopropylmalate/(R)-2-methylmalate dehydratase large subunit: leuC.
- Links 2-Oxo-6-methylthiohexanoic acid and Dihomomethionine. 2-Oxo-6-methylthiohexanoic acid + L-Amino acid <=> Dihomomethionine + 2-Oxo acid (R08626, EC 2.6.1.-). Catalysed by branched-chain amino acid aminotransferase: J0X27_01685, J0X27_11365, J0X27_11380.
- 2-(4'-Methylthio)butylmalic acid <=> 3-(4'-Methylthio)butylmalic acid (R08628, EC 4.2.1.170). Catalysed by 3-isopropylmalate/(R)-2-methylmalate dehydratase large subunit: leuC.
- 2-(5'-Methylthio)pentylmalic acid <=> 3-(5'-Methylthio)pentylmalic acid (R08634, EC 4.2.1.170). Catalysed by 3-isopropylmalate/(R)-2-methylmalate dehydratase large subunit: leuC.
- 2-(6'-Methylthio)hexylmalic acid <=> 3-(6'-Methylthio)hexylmalic acid (R08641, EC 4.2.1.170). Catalysed by 3-isopropylmalate/(R)-2-methylmalate dehydratase large subunit: leuC.
- 2-(7'-Methylthio)heptylmalic acid <=> 3-(7'-Methylthio)heptylmalic acid (R08645, EC 4.2.1.170). Catalysed by 3-isopropylmalate/(R)-2-methylmalate dehydratase large subunit: leuC.

## Modules complete in this genome
- Valine/isoleucine biosynthesis, pyruvate => valine / 2-oxobutanoate => isoleucine (M00019)
- Citrate cycle, first carbon oxidation, oxaloacetate => 2-oxoglutarate (M00010)
- Citrate cycle, second carbon oxidation, 2-oxoglutarate => oxaloacetate (M00011)
- Ornithine biosynthesis, mediated by LysW, glutamate => ornithine (M00763)
- Isoleucine biosynthesis, pyruvate => 2-oxobutanoate (M00535)
- Leucine biosynthesis, 2-oxoisovalerate => 2-oxoisocaproate (M00432)
- Pyruvate oxidation, pyruvate => acetyl-CoA (M00307)
